Fatty acid oxidation in Photorhabdus luminescens NBAII H75HRPL105
Subsystem of AGORA2 Photorhabdus luminescens NBAII H75HRPL105, a genome-scale metabolic model of Photorhabdus luminescens NBAII H75HRPL105, version 2.01. It holds 8 reactions and 19 genes.
Reactions are grouped by the subsystem they have in other AGORA2 strains.

1. acetyl-CoA C-acyltransferase (butanoyl-CoA) (r), EC 2.3.1.16
   Acetyl-CoA + Butanoyl-CoA ⇌ 3-Oxohexanoyl-CoA + Coenzyme A  (cytoplasm)
   Genes: X537_RS17970 or X537_RS01730 or X537_RS17970 or X537_RS01730
   MetaNetX MNXR343

2. acetyl-CoA C-acyltransferase (hexanoyl-CoA) (r), EC 2.3.1.16
   Acetyl-CoA + Hexanoyl-CoA (n-C6:0CoA) ⇌ 3-Oxooctanoyl-CoA + Coenzyme A  (cytoplasm)
   Genes: X537_RS01730 or X537_RS17970
   MetaNetX MNXR344

3. acetyl-CoA C-acyltransferase (octanoyl-CoA) (r), EC 2.3.1.16
   Acetyl-CoA + Octanoyl-CoA (n-C8:0CoA) ⇌ 3-Oxodecanoyl-CoA + Coenzyme A  (cytoplasm)
   Genes: X537_RS01730 or X537_RS17970
   MetaNetX MNXR345

4. acetyl-CoA C-acyltransferase (decanoyl-CoA) (r), EC 2.3.1.16
   Acetyl-CoA + Decanoyl-CoA (n-C10:0CoA) ⇌ 3-Oxododecanoyl-CoA + Coenzyme A  (cytoplasm)
   Genes: X537_RS01730 or X537_RS17970
   MetaNetX MNXR346

5. acetyl-CoA C-acyltransferase (dodecanoyl-CoA) (r), EC 2.3.1.16
   Acetyl-CoA + Dodecanoyl-CoA (n-C12:0CoA) ⇌ 3-Oxotetradecanoyl-CoA + Coenzyme A  (cytoplasm)
   Genes: X537_RS01730 or X537_RS17970
   MetaNetX MNXR347

6. acetyl-CoA C-acyltransferase (tetradecanoyl-CoA) (r), EC 2.3.1.16
   Acetyl-CoA + Tetradecanoyl-CoA (n-C14:0CoA) ⇌ 3-oxopalmitoyl-CoA(4-) + Coenzyme A  (cytoplasm)
   Genes: X537_RS17970 or X537_RS01730
   MetaNetX MNXR348

7. Acetyl Coenzyme A Acp Transacylase, EC 2.3.1.38
   acyl carrier protein + Acetyl-CoA ⇌ Acetyl-ACP + Coenzyme A  (cytoplasm)
   Genes: X537_RS04395 and (X537_RS04375 or X537_RS06280 or X537_RS14440 or X537_RS14435 or X537_RS01640)
   MetaNetX MNXR35617

8. Malonyl Coenzyme A-Acp Transacylase, EC 2.3.1.85
   acyl carrier protein + Malonyl-CoA ⇌ Coenzyme A + Malonyl-[acyl-carrier protein]  (cytoplasm)
   Genes: X537_RS02210 or X537_RS01010 or X537_RS08520 or X537_RS08525 or X537_RS05925 or X537_RS05895 or X537_RS05875 or X537_RS04390 or X537_RS12280 or X537_RS08540 or X537_RS17610
   MetaNetX MNXR35619

Genes: X537_RS17970, X537_RS01730, X537_RS04395, X537_RS04375, X537_RS06280, X537_RS14440, X537_RS14435, X537_RS01640, X537_RS02210, X537_RS01010, X537_RS08520, X537_RS08525, X537_RS05925, X537_RS05895, X537_RS05875, X537_RS04390, X537_RS12280, X537_RS08540, X537_RS17610